4-methylphenyl adenosylcobamide biosynthesis from adenosylcobinamide-GDP in an organism or community that the file does not name
Subsystem of B_wexlerae (DriesClose/Validation-PaRMMoSaHN), a genome-scale metabolic model of an organism or community that the file does not name. It holds 4 reactions and 1 gene.

1. alpha-ribazole 5-phosphate phosphatase, EC 3.1.3.73
   H2O + alpha-Ribazole 5'-phosphate -> Phosphate + alpha-Ribazole  (cytosol)

2. Adenosylcobalamin 5'-phosphate synthase, EC 2.7.8.26
   alpha-Ribazole + Adenosylcobinamide-GDP <-> H+ + GMP + Calomide  (cytosol)
   Genes: KMAKEL_18880

3. adenosylcobinamide-GDP ribazoletransferase, EC 2.7.8.26
   Adenosylcobinamide-GDP + N1-(5-Phospho-alpha-D-ribosyl)-5-hydroxybenzimidazole -> H+ + GMP + Coalpha-[alpha-(5-hydroxybenzimidazolyl)]-Cobeta-adenosylcobamide 5'-phosphate  (cytosol)
   Genes: KMAKEL_18880

4. adenosylcobalamin/?-ribazole phosphatase, EC 3.1.3.73
   H2O + Coalpha-[alpha-(5-hydroxybenzimidazolyl)]-Cobeta-adenosylcobamide 5'-phosphate -> Phosphate + Coalpha-[alpha-(5-hydroxybenzimidazolyl)]-Cobeta-adenosylcobamide  (cytosol)